One subsystem of AGORA 1.03 Prevotella salivae DSM 15606, a genome-scale metabolic model of Prevotella salivae DSM 15606: 11 reactions and 10 genes.

1. 3-deoxy-D-arabino-heptulosonate 7-phosphate synthetase, EC 2.5.1.54
   D-Erythrose 4-phosphate + H2O + Phosphoenolpyruvate => 2-Dehydro-3-deoxy-D-arabino-heptonate 7-phosphate + phosphate  (cytosol)
   Genes: 888832.3.peg.1797

2. 3-dehydroquinate synthase, EC 4.2.3.4
   2-Dehydro-3-deoxy-D-arabino-heptonate 7-phosphate => 3-Dehydroquinate + phosphate  (cytosol)
   Genes: 888832.3.peg.2010

3. 3-dehydroquinate dehydratase, irreversible, EC 4.2.1.10
   3-Dehydroquinate => 3-Dehydroshikimate + H2O  (cytosol)
   Genes: 888832.3.peg.804

4. shikimate dehydrogenase, EC 1.1.1.25, 1.1.1.282
   3-Dehydroshikimate + H+ + NADPH <=> NADP+ + Shikimate  (cytosol)
   Genes: 888832.3.peg.1984

5. shikimate kinase, EC 2.7.1.71
   ATP + Shikimate => ADP + H+ + Shikimate 5-phosphate  (cytosol)
   Genes: 888832.3.peg.707

6. 3-phosphoshikimate 1-carboxyvinyltransferase, EC 2.5.1.19
   Phosphoenolpyruvate + Shikimate 5-phosphate <=> 5-O-(1-Carboxyvinyl)-3-phosphoshikimate + phosphate  (cytosol)
   Genes: 888832.3.peg.269

7. chorismate synthase, EC 4.2.3.5
   5-O-(1-Carboxyvinyl)-3-phosphoshikimate => chorismate + phosphate  (cytosol)
   Genes: 888832.3.peg.1748

8. chorismate mutase, EC 5.4.99.5
   chorismate => Prephenate  (cytosol)
   Genes: 888832.3.peg.1797

9. L-arogenate:2-oxoglutarate aminotransferase
   L-Arogenate + Oxaloacetate <=> L-aspartate(1-) + Prephenate  (cytosol)
   Genes: 888832.3.peg.1795

10. prephenate dehydratase, EC 4.2.1.51, 4.2.1.91
   H+ + Prephenate => CO2 + H2O + keto-phenylpyruvate  (cytosol)
   Genes: 888832.3.peg.1794

11. Phenylalanine Transaminase, EC 2.6.1.1, 2.6.1.5, 2.6.1.57
   2-Oxoglutarate + L-phenylalanine <=> L-glutamate(1-) + keto-phenylpyruvate  (cytosol)
   Genes: 888832.3.peg.2281

Subsystem: Phenylalanine metabolism